Biosynthesis of cofactors - Pyxicephalus adspersus (African bullfrog)
KEGG pathway pads01240
Organism: Pyxicephalus adspersus (African bullfrog) (Eukaryotes > Animals > Amphibians > Anura)
Projected from a reference pathway through KEGG orthologs, so not all of it need apply to this organism.
Only part of this genome's gene assignments is listed here.
Class: Pathway map

[Heme biosynthesis, animals and fungi, glycine => heme (module M00868, complete in this genome)]
1. Glycine => 5-Aminolevulinate. Succinyl-CoA + Glycine <=> 5-Aminolevulinate + CoA + CO2 (R00830, EC 2.3.1.37). Catalysed by 5-aminolevulinate synthase: ALAS1 (140336957), ALAS2 (140343074).
2. 5-Aminolevulinate => Porphobilinogen. 2 5-Aminolevulinate <=> Porphobilinogen + 2 H2O (R00036, EC 4.2.1.24). Catalysed by porphobilinogen synthase: ALAD (140343173).
3. Porphobilinogen => Hydroxymethylbilane. 4 Porphobilinogen + H2O <=> Hydroxymethylbilane + 4 Ammonia (R00084, EC 2.5.1.61). Catalysed by hydroxymethylbilane synthase: HMBS (140341497).
4. Hydroxymethylbilane => Uroporphyrinogen III. Hydroxymethylbilane <=> Uroporphyrinogen III + H2O (R03165, EC 4.2.1.75). Catalysed by uroporphyrinogen-III synthase: UROS (140339778).
5. Uroporphyrinogen III => Coproporphyrinogen III. Uroporphyrinogen III <=> Coproporphyrinogen III + 4 CO2 (R03197, EC 4.1.1.37). Catalysed by uroporphyrinogen decarboxylase: UROD (140337084).
6. Coproporphyrinogen III => Protoporphyrinogen IX. Coproporphyrinogen III + Oxygen <=> Protoporphyrinogen IX + 2 CO2 + 2 H2O (R03220, EC 1.3.3.3). Catalysed by coproporphyrinogen III oxidase: CPOX (140344504).
7. Protoporphyrinogen IX => Protoporphyrin. Protoporphyrinogen IX + 3 Oxygen <=> Protoporphyrin + 3 Hydrogen peroxide (R03222, EC 1.3.3.4). Catalysed by protoporphyrinogen/coproporphyrinogen III oxidase: PPOX (140342262).
8. Protoporphyrin => Heme. Protoporphyrin + Fe2+ <=> Heme + 2 H+ (R00310, EC 4.98.1.1). Catalysed by protoporphyrin/coproporphyrin ferrochelatase: FECH (140334258).

[Ubiquinone biosynthesis, eukaryotes, 4-hydroxybenzoate + polyprenyl-PP => ubiquinone (module M00128, complete in this genome)]
1. 4-Hydroxybenzoate + all-trans-Polyprenyl diphosphate => 4-Hydroxy-3-polyprenylbenzoate. all-trans-Polyprenyl diphosphate + 4-Hydroxybenzoate <=> 4-Hydroxy-3-polyprenylbenzoate + Diphosphate (R05000, EC 2.5.1.39). Catalysed by 4-hydroxybenzoate polyprenyltransferase: COQ2 (140321588).
2. 4-Hydroxy-3-polyprenylbenzoate => 3,4-Dihydroxy-5-polyprenylbenzoate. Reaction R08770.
3. 3,4-Dihydroxy-5-polyprenylbenzoate => 3-Methoxy-4-hydroxy-5-polyprenylbenzoate. 3,4-Dihydroxy-5-polyprenylbenzoate + S-Adenosyl-L-methionine <=> 3-Methoxy-4-hydroxy-5-polyprenylbenzoate + S-Adenosyl-L-homocysteine (R08771, EC 2.1.1.114). Catalysed by polyprenyldihydroxybenzoate methyltransferase / 3-demethylubiquinol 3-O-methyltransferase: COQ3 (140328814).
4. 3-Methoxy-4-hydroxy-5-polyprenylbenzoate => 2-Polyprenyl-6-methoxyphenol. 3-Methoxy-4-hydroxy-5-polyprenylbenzoate <=> 2-Polyprenyl-6-methoxyphenol + CO2 (R08772, EC 4.1.1.130). Catalysed by 4-hydroxy-3-methoxy-5-polyprenylbenzoate decarboxylase: COQ4 (140344594).
5. 2-Polyprenyl-6-methoxyphenol => 2-Methoxy-6-all-trans-polyprenyl-1,4-benzoquinol. Reaction R13426.
6. 2-Methoxy-6-all-trans-polyprenyl-1,4-benzoquinol => 5-Methoxy-2-methyl-3-(all-trans-polyprenyl)benzene-1,4-diol. S-Adenosyl-L-methionine + 2-Methoxy-6-all-trans-polyprenyl-1,4-benzoquinol <=> S-Adenosyl-L-homocysteine + 5-Methoxy-2-methyl-3-(all-trans-polyprenyl)benzene-1,4-diol (R09737, EC 2.1.1.201). Catalysed by 2-methoxy-6-polyprenyl-1,4-benzoquinol methylase: COQ5 (140333671).
7. 5-Methoxy-2-methyl-3-(all-trans-polyprenyl)benzene-1,4-diol => 2-Polyprenyl-3-methyl-6-methoxy-1,4-benzoquinone. Reaction R13456.
8. 2-Polyprenyl-3-methyl-6-methoxy-1,4-benzoquinone => 2-Polyprenyl-3-methyl-5-hydroxy-6-methoxy-1,4-benzoquinone. 2-Polyprenyl-3-methyl-6-methoxy-1,4-benzoquinone + NADH + Oxygen <=> 2-Polyprenyl-3-methyl-5-hydroxy-6-methoxy-1,4-benzoquinone + NAD+ + H2O (R13408, EC 1.14.13.253). Catalysed by 3-demethoxyubiquinone 3-hydroxylase (NADH): COQ7 (140335943).
9. 2-Polyprenyl-3-methyl-5-hydroxy-6-methoxy-1,4-benzoquinone => Ubiquinone. 2-Polyprenyl-3-methyl-5-hydroxy-6-methoxy-1,4-benzoquinone + S-Adenosyl-L-methionine <=> Ubiquinone + S-Adenosyl-L-homocysteine (R08781, EC 2.1.1.64). Catalysed by polyprenyldihydroxybenzoate methyltransferase / 3-demethylubiquinol 3-O-methyltransferase: COQ3.

[Ascorbate biosynthesis, animals, glucose-1P => ascorbate (module M00129, complete in this genome)]
1. D-Glucose 1-phosphate => UDP-glucose. UTP + D-Glucose 1-phosphate <=> Diphosphate + UDP-glucose (R00289, EC 2.7.7.9). Catalysed by UTP--glucose-1-phosphate uridylyltransferase: UGP2 (140329337).
2. UDP-glucose => UDP-glucuronate. UDP-glucose + H2O + 2 NAD+ <=> UDP-glucuronate + 2 NADH + 2 H+ (R00286, EC 1.1.1.22). Catalysed by UDPglucose 6-dehydrogenase: UGDH (140327114).
3. UDP-glucuronate => beta-D-Glucuronoside. Reaction R01383.
4. beta-D-Glucuronoside => D-Glucuronate. H2O + beta-D-Glucuronoside <=> D-Glucuronate + Alcohol (R01478, EC 3.2.1.31). Catalysed by beta-glucuronidase: GUSB (140334034).
5. D-Glucuronate => L-Gulonate. L-Gulonate + NADP+ <=> D-Glucuronate + NADPH + H+ (R01481, EC 1.1.1.2). Catalysed by alcohol dehydrogenase (NADP+): AKR1A1 (140336309).
6. L-Gulonate => L-Gulono-1,4-lactone. L-Gulono-1,4-lactone + H2O <=> L-Gulonate (R02933, EC 3.1.1.17). Catalysed by gluconolactonase: RGN (140331561).
7. L-Gulono-1,4-lactone => Ascorbate. L-Gulono-1,4-lactone + Oxygen <=> L-xylo-Hexulonolactone + Hydrogen peroxide (R03184, EC 1.1.3.8). Catalysed by L-gulonolactone oxidase: 140327958. Then: Ascorbate <=> L-xylo-Hexulonolactone (R00647). Non-enzymatic. Alternatively: L-Gulono-1,4-lactone + Oxygen <=> Ascorbate + Hydrogen peroxide (R10053, EC 1.1.3.8). Catalysed by L-gulonolactone oxidase: 140327958.

[NAD biosynthesis, tryptophan => quinolinate => NAD (module M00912, complete in this genome)]
1. L-Tryptophan => L-Formylkynurenine. L-Tryptophan + Oxygen <=> L-Formylkynurenine (R00678, EC 1.13.11.11, 1.13.11.52). Catalysed by tryptophan 2,3-dioxygenase: TDO2 (140327454); indoleamine 2,3-dioxygenase: 140322600.
2. L-Formylkynurenine => L-Kynurenine. Reaction R01959.
3. L-Kynurenine => 3-Hydroxy-L-kynurenine. Reaction R01960.
4. 3-Hydroxy-L-kynurenine => 3-Hydroxyanthranilate. 3-Hydroxy-L-kynurenine + H2O <=> 3-Hydroxyanthranilate + L-Alanine (R02668, EC 3.7.1.3). Catalysed by kynureninase: KYNU (140336030).
5. 3-Hydroxyanthranilate => 2-Amino-3-carboxymuconate semialdehyde. 3-Hydroxyanthranilate + Oxygen <=> 2-Amino-3-carboxymuconate semialdehyde (R02665, EC 1.13.11.6). Catalysed by 3-hydroxyanthranilate 3,4-dioxygenase: HAAO (140329481).
6. 2-Amino-3-carboxymuconate semialdehyde => Quinolinate. Quinolinate + H2O <=> 2-Amino-3-carboxymuconate semialdehyde (R04293). Non-enzymatic.
7. Quinolinate => Nicotinate D-ribonucleotide. Nicotinate D-ribonucleotide + Diphosphate + CO2 <=> Quinolinate + 5-Phospho-alpha-D-ribose 1-diphosphate (R03348, EC 2.4.2.19). Catalysed by nicotinate-nucleotide pyrophosphorylase (carboxylating): QPRT (140334657).
8. Nicotinate D-ribonucleotide => Deamino-NAD+. ATP + Nicotinate D-ribonucleotide <=> Diphosphate + Deamino-NAD+ (R03005, EC 2.7.7.1, 2.7.7.18). Catalysed by nicotinamide mononucleotide adenylyltransferase: NMNAT2 (140336566), NMNAT1 (140340696), 140340697.
9. Deamino-NAD+ => NAD+. ATP + Deamino-NAD+ + L-Glutamine + H2O <=> AMP + Diphosphate + NAD+ + L-Glutamate (R00257, EC 6.3.5.1). Catalysed by NAD+ synthase (glutamine-hydrolysing): NADSYN1 (140337756).

[Adenine ribonucleotide biosynthesis, IMP => ADP,ATP (module M00049, complete in this genome)]
1. IMP => N6-(1,2-Dicarboxyethyl)-AMP. GTP + IMP + L-Aspartate <=> GDP + Orthophosphate + N6-(1,2-Dicarboxyethyl)-AMP (R01135, EC 6.3.4.4). Catalysed by adenylosuccinate synthase: ADSS1 (140342008).
2. N6-(1,2-Dicarboxyethyl)-AMP => AMP. N6-(1,2-Dicarboxyethyl)-AMP <=> Fumarate + AMP (R01083, EC 4.3.2.2). Catalysed by adenylosuccinate lyase: ADSL (140337413).
3. AMP => ADP. ATP + AMP <=> 2 ADP (R00127, EC 2.7.4.3). Catalysed by adenylate kinase: AK6 (140334102). Alternatively: Nucleoside triphosphate + AMP <=> NDP + ADP (R00333, EC 2.7.4.10). Catalysed by nucleoside-triphosphate--adenylate kinase: AK3 (140326027).
4. ADP => ATP. ATP + NDP <=> ADP + Nucleoside triphosphate (R00331, EC 2.7.4.6). Catalysed by nucleoside-diphosphate kinase: NME6 (140324265), 140334920, NME4 (140335166), NME3 (140335227), NME7 (140341128).

[Pyrimidine ribonucleotide biosynthesis, UMP => UDP/UTP,CDP/CTP (module M00052, complete in this genome)]
1. UMP <=> UDP. ATP + UMP <=> ADP + UDP (R00158, EC 2.7.4.14). Catalysed by UMP-CMP kinase: 140321434, CMPK1 (140337169).
2. UDP <=> UTP. ATP + UDP <=> ADP + UTP (R00156, EC 2.7.4.6). Catalysed by nucleoside-diphosphate kinase: NME6, 140334920, NME4, NME3, NME7.
3. UTP => CTP. ATP + UTP + Ammonia <=> ADP + Orthophosphate + CTP (R00571, EC 6.3.4.2). Catalysed by CTP synthase: 140329303, CTPS2 (140344201). Alternatively: ATP + UTP + L-Glutamine + H2O <=> ADP + Orthophosphate + CTP + L-Glutamate (R00573, EC 6.3.4.2). Catalysed by CTP synthase: 140329303, CTPS2.
4. CTP <=> CDP. ATP + CDP <=> ADP + CTP (R00570, EC 2.7.4.6). Catalysed by nucleoside-diphosphate kinase: NME6, 140334920, NME4, NME3, NME7.

[Coenzyme A biosynthesis, pantothenate => CoA (module M00120, complete in this genome)]
1. Pantothenate => D-4'-Phosphopantothenate. ATP + Pantothenate <=> ADP + D-4'-Phosphopantothenate (R03018, EC 2.7.1.33). Catalysed by type II pantothenate kinase: PANK3 (140323600), PANK2 (140327289), PANK1 (140340127).
2. D-4'-Phosphopantothenate => (R)-4'-Phosphopantothenoyl-L-cysteine. ATP + D-4'-Phosphopantothenate + L-Cysteine <=> AMP + Diphosphate + (R)-4'-Phosphopantothenoyl-L-cysteine (R04230, EC 6.3.2.51). Catalysed by phosphopantothenate---cysteine ligase (ATP): PPCS (140341419).
3. (R)-4'-Phosphopantothenoyl-L-cysteine => Pantetheine 4'-phosphate. (R)-4'-Phosphopantothenoyl-L-cysteine <=> Pantetheine 4'-phosphate + CO2 (R03269, EC 4.1.1.36). Catalysed by phosphopantothenoylcysteine decarboxylase: PPCDC (140324384).
4. Pantetheine 4'-phosphate => Dephospho-CoA. ATP + Pantetheine 4'-phosphate <=> Diphosphate + Dephospho-CoA (R03035, EC 2.7.7.3). Catalysed by phosphopantetheine adenylyltransferase / dephospho-CoA kinase: COASY (140325877).
5. Dephospho-CoA => CoA. ATP + Dephospho-CoA <=> ADP + CoA (R00130, EC 2.7.1.24). Catalysed by phosphopantetheine adenylyltransferase / dephospho-CoA kinase: COASY.

[Molybdenum cofactor biosynthesis, GTP => molybdenum cofactor (module M00880, complete in this genome)]
1. GTP => (8S)-3',8-Cyclo-7,8-dihydroguanosine 5'-triphosphate. GTP + S-Adenosyl-L-methionine + Reduced acceptor <=> (8S)-3',8-Cyclo-7,8-dihydroguanosine 5'-triphosphate + 5'-Deoxyadenosine + L-Methionine + Acceptor (R09394, EC 4.1.99.22). Catalysed by GTP 3',8-cyclase / cyclic pyranopterin monophosphate synthase: MOCS1 (140329618).
2. (8S)-3',8-Cyclo-7,8-dihydroguanosine 5'-triphosphate => Precursor Z. (8S)-3',8-Cyclo-7,8-dihydroguanosine 5'-triphosphate + H2O <=> Precursor Z + Diphosphate (R11372, EC 4.6.1.17). Catalysed by GTP 3',8-cyclase / cyclic pyranopterin monophosphate synthase: MOCS1.
3. Precursor Z => Molybdopterin. Precursor Z + 2 Thiocarboxy-[sulfur-carrier protein] <=> Molybdopterin + 2 Sulfur-carrier protein (R09395, EC 2.8.1.12). Catalysed by molybdopterin synthase catalytic subunit: 140334355.
4. Molybdopterin => Adenylated molybdopterin. ATP + Molybdopterin <=> Diphosphate + Adenylated molybdopterin (R09726, EC 2.7.7.75). Catalysed by gephyrin: GPHN (140342679).
5. Adenylated molybdopterin => Molybdoenzyme molybdenum cofactor. Adenylated molybdopterin + Molybdate <=> Molybdoenzyme molybdenum cofactor + AMP + H2O (R09735, EC 2.10.1.1). Catalysed by gephyrin: GPHN.

[Lipoic acid biosynthesis, animals and bacteria, octanoyl-ACP => dihydrolipoyl-H => dihydrolipoyl-E2 (module M00883, complete in this genome)]
1. Octanoyl-[acp] => [Glycine cleavage system H]-N6-octanoyl-L-lysine. Octanoyl-[acp] + Glycine cleavage system H <=> [Glycine cleavage system H]-N6-octanoyl-L-lysine + Acyl-carrier protein (R12428, EC 2.3.1.181). Catalysed by lipoyl(octanoyl) transferase 2: 140323603.
2. [Glycine cleavage system H]-N6-octanoyl-L-lysine => Dihydrolipoylprotein. [Glycine cleavage system H]-N6-octanoyl-L-lysine + [Fe-S] cluster scaffold protein carrying a [4Fe-4S]2+ cluster + 2 S-Adenosyl-L-methionine + 2 Reduced [2Fe-2S] ferredoxin + 8 H+ <=> Dihydrolipoylprotein + [Fe-S] cluster scaffold protein + 2 Hydrogen sulfide + 4 Fe2+ + 2 L-Methionine + 2 5'-Deoxyadenosine + 2 Oxidized [2Fe-2S] ferredoxin (R12424, EC 2.8.1.8). Catalysed by lipoyl synthase: LIAS (140327115).
3. Dihydrolipoylprotein => Enzyme N6-(dihydrolipoyl)lysine. Dihydrolipoylprotein + Lipoyl-carrier protein E2 <=> Glycine cleavage system H + Enzyme N6-(dihydrolipoyl)lysine (R12432, EC 2.3.1.204). Catalysed by lipoyltransferase 1: LIPT1 (140321855).

[Glutathione biosynthesis, glutamate => glutathione (module M00118, complete in this genome)]
1. L-Glutamate => gamma-L-Glutamyl-L-cysteine. ATP + L-Glutamate + L-Cysteine <=> ADP + Orthophosphate + gamma-L-Glutamyl-L-cysteine (R00894, EC 6.3.2.2). Catalysed by glutamate---cysteine ligase catalytic subunit: GCLC (140328674); glutamate---cysteine ligase regulatory subunit: GCLM (140336625).
2. gamma-L-Glutamyl-L-cysteine => Glutathione. ATP + gamma-L-Glutamyl-L-cysteine + Glycine <=> ADP + Orthophosphate + Glutathione (R00497, EC 6.3.2.3). Catalysed by glutathione synthase: GSS (140325374).

[De novo pyrimidine biosynthesis, glutamine (+ PRPP) => UMP (module M00051, partly present)]
1. L-Glutamine => Carbamoyl phosphate. 2 ATP + L-Glutamine + HCO3- + H2O <=> 2 ADP + Orthophosphate + L-Glutamate + Carbamoyl phosphate (R00575, EC 6.3.5.5). Catalysed by carbamoyl-phosphate synthase / aspartate carbamoyltransferase / dihydroorotase: CAD (140328718).
2. Carbamoyl phosphate => N-Carbamoyl-L-aspartate. Carbamoyl phosphate + L-Aspartate <=> Orthophosphate + N-Carbamoyl-L-aspartate (R01397, EC 2.1.3.2). Catalysed by carbamoyl-phosphate synthase / aspartate carbamoyltransferase / dihydroorotase: CAD.
3. N-Carbamoyl-L-aspartate => (S)-Dihydroorotate. (S)-Dihydroorotate + H2O <=> N-Carbamoyl-L-aspartate (R01993, EC 3.5.2.3). Catalysed by carbamoyl-phosphate synthase / aspartate carbamoyltransferase / dihydroorotase: CAD.
4. (S)-Dihydroorotate => Orotate. (S)-Dihydroorotate + Quinone <=> Orotate + Hydroquinone (R01868, EC 1.3.5.2). Catalysed by dihydroorotate dehydrogenase: DHODH (140338363).
5. Orotate + 5-Phospho-alpha-D-ribose 1-diphosphate => Orotidine 5'-phosphate. Orotidine 5'-phosphate + Diphosphate <=> Orotate + 5-Phospho-alpha-D-ribose 1-diphosphate (R01870, EC 2.4.2.10). Catalysed by uridine monophosphate synthetase: UMPS (140335200).
6. Orotidine 5'-phosphate => UMP. Orotidine 5'-phosphate <=> UMP + CO2 (R00965, EC 4.1.1.23). Catalysed by uridine monophosphate synthetase: UMPS.

[Heme biosynthesis, bacteria, glutamyl-tRNA => coproporphyrin III => heme (module M00926, partly present)]
1. L-Glutamyl-tRNA(Glu) => (S)-4-Amino-5-oxopentanoate. Reaction R04109.
2. (S)-4-Amino-5-oxopentanoate => 5-Aminolevulinate. Reaction R02272.
3. 5-Aminolevulinate => Porphobilinogen. Reaction R00036 (ALAD), as in step 2 of module M00868.
4. Porphobilinogen => Hydroxymethylbilane. Reaction R00084 (HMBS), as in step 3 of module M00868.
5. Hydroxymethylbilane => Uroporphyrinogen III. Reaction R03165 (UROS), as in step 4 of module M00868.
6. Uroporphyrinogen III => Coproporphyrinogen III. Reaction R03197 (UROD), as in step 5 of module M00868.
7. Coproporphyrinogen III => Coproporphyrin III. Coproporphyrinogen III + 3 Oxygen <=> Coproporphyrin III + 3 Hydrogen peroxide (R04178, EC 1.3.3.15). Catalysed by protoporphyrinogen/coproporphyrinogen III oxidase: PPOX.
8. Coproporphyrin III => Fe-coproporphyrin III. Fe-coproporphyrin III + 2 H+ <=> Coproporphyrin III + Fe2+ (R11329, EC 4.99.1.9). Catalysed by protoporphyrin/coproporphyrin ferrochelatase: FECH.
9. Fe-coproporphyrin III => Heme. Reaction R11522.

[Lipoic acid biosynthesis, plants and bacteria, octanoyl-ACP => dihydrolipoyl-E2/H (module M00881, partly present)]
1. Octanoyl-[acp] => [Lipoyl-carrier protein E2]-N6-octanoyl-L-lysine. Octanoyl-[acp] + Lipoyl-carrier protein E2 <=> [Lipoyl-carrier protein E2]-N6-octanoyl-L-lysine + Acyl-carrier protein (R12427, EC 2.3.1.181). Catalysed by lipoyltransferase 1: LIPT1.
2. [Lipoyl-carrier protein E2]-N6-octanoyl-L-lysine => Enzyme N6-(dihydrolipoyl)lysine. [Lipoyl-carrier protein E2]-N6-octanoyl-L-lysine + [Fe-S] cluster scaffold protein carrying a [4Fe-4S]2+ cluster + 2 S-Adenosyl-L-methionine + 2 Reduced [2Fe-2S] ferredoxin + 8 H+ <=> Enzyme N6-(dihydrolipoyl)lysine + [Fe-S] cluster scaffold protein + 2 Hydrogen sulfide + 4 Fe2+ + 2 L-Methionine + 2 5'-Deoxyadenosine + 2 Oxidized [2Fe-2S] ferredoxin (R12423, EC 2.8.1.8). Catalysed by lipoyl synthase: LIAS.
3. From the substrate of step 1: Octanoyl-[acp] => [Glycine cleavage system H]-N6-octanoyl-L-lysine. Reaction R12428 (140323603), as in step 1 of module M00883.
4. [Glycine cleavage system H]-N6-octanoyl-L-lysine => Dihydrolipoylprotein. Reaction R12424 (LIAS), as in step 2 of module M00883.

[C1-unit interconversion, eukaryotes (module M00141, partly present)]
1. Tetrahydrofolate => 5,10-Methylenetetrahydrofolate. 5,10-Methylenetetrahydrofolate + Glycine + H2O <=> Tetrahydrofolate + L-Serine (R00945, EC 2.1.2.1). Catalysed by glycine hydroxymethyltransferase: SHMT2 (140328245), SHMT1 (140335078).
2. 5,10-Methylenetetrahydrofolate <=> 5,10-Methenyltetrahydrofolate. Reaction R01220 or R01218.
3. 5,10-Methenyltetrahydrofolate <=> 10-Formyltetrahydrofolate. Reaction R01655.
4. 10-Formyltetrahydrofolate => Tetrahydrofolate. Tetrahydrofolate + Formate + ATP <=> ADP + Orthophosphate + 10-Formyltetrahydrofolate (R00943, EC 6.3.4.3). Catalysed by monofunctional C1-tetrahydrofolate synthase, mitochondrial: MTHFD1L (140329152).

[Further reactions]
L-Glutamate => L-Glutamyl-tRNA(Glu). tRNA(Glu) + L-Glutamate + ATP <=> L-Glutamyl-tRNA(Glu) + Diphosphate + AMP (R05578, EC 6.1.1.17). Catalysed by glutamyl-tRNA synthetase: EARS2 (140335210); bifunctional glutamyl/prolyl-tRNA synthetase: EPRS1 (140329901).
Malonyl-[acp] methyl ester => 3-Ketoglutaryl-[acp] methyl ester. Malonyl-[acp] methyl ester + Malonyl-[acyl-carrier protein] <=> 3-Ketoglutaryl-[acp] methyl ester + CO2 + Acyl-carrier protein (R10115, EC 2.3.1.179). Catalysed by 3-oxoacyl-[acyl-carrier-protein] synthase II: OXSM (140331401).
Glutaryl-[acp] methyl ester => 3-Ketopimeloyl-[acp] methyl ester. Glutaryl-[acp] methyl ester + Malonyl-[acyl-carrier protein] <=> 3-Ketopimeloyl-[acp] methyl ester + CO2 + Acyl-carrier protein (R10119, EC 2.3.1.179). Catalysed by 3-oxoacyl-[acyl-carrier-protein] synthase II: OXSM.
Riboflavin => FMN. ATP + Riboflavin <=> ADP + FMN (R00549, EC 2.7.1.26). Catalysed by riboflavin kinase: RFK (140325975).
FMN => FAD. ATP + FMN <=> Diphosphate + FAD (R00161, EC 2.7.7.2). Catalysed by FAD synthetase: FLAD1 (140342651).
Cob(II)yrinate a,c diamide => Adenosyl cobyrinate a,c diamide. 2 ATP + 2 Cob(II)yrinate a,c diamide + [Reduced NADPH---hemoprotein reductase] <=> 2 Triphosphate + 2 Adenosyl cobyrinate a,c diamide + [Oxidized NADPH---hemoprotein reductase] (R12184, EC 2.5.1.17). Catalysed by cob(I)alamin adenosyltransferase: MMAB (140333605).
D-Mannose 6-phosphate <=> D-Mannose 1-phosphate (R01818, EC 5.4.2.8). Catalysed by phosphomannomutase: PMM2 (140335905), PMM1 (140336824).
D-Mannose 1-phosphate => GDP-mannose. GTP + D-Mannose 1-phosphate <=> Diphosphate + GDP-mannose (R00885, EC 2.7.7.13). Catalysed by mannose-1-phosphate guanylyltransferase: GMPPA (140335436), GMPPB (140336881).
Dihydropteroate => Dihydrofolate. ATP + Dihydropteroate + L-Glutamate <=> ADP + Orthophosphate + Dihydrofolate (R02237, EC 6.3.2.17). Catalysed by folylpolyglutamate synthase: FPGS (140344501).
Dihydrofolate <=> Tetrahydrofolate. Tetrahydrofolate + NAD+ <=> Dihydrofolate + NADH + H+ (R00936, EC 1.5.1.3). Catalysed by dihydrofolate reductase: 140323386, DHFR (140334097).
Dihydrofolate <=> Tetrahydrofolate. Tetrahydrofolate + NADP+ <=> Dihydrofolate + NADPH + H+ (R00939, EC 1.5.1.3). Catalysed by dihydrofolate reductase: 140323386, DHFR.
2-Oxo-3-hydroxy-4-phosphobutanoate <=> O-Phospho-4-hydroxy-L-threonine. O-Phospho-4-hydroxy-L-threonine + 2-Oxoglutarate <=> 2-Oxo-3-hydroxy-4-phosphobutanoate + L-Glutamate (R05085, EC 2.6.1.52). Catalysed by phosphoserine aminotransferase: PSAT1 (140325968).
Pyridoxine phosphate => Pyridoxal phosphate. Pyridoxine phosphate + Oxygen <=> Hydrogen peroxide + Pyridoxal phosphate (R00278, EC 1.4.3.5). Catalysed by pyridoxamine 5'-phosphate oxidase: PNPO (140333304).
Thiamin monophosphate => Thiamine. Thiamin monophosphate + H2O <=> Thiamine + Orthophosphate (R02135, EC 3.1.3.1). Catalysed by alkaline phosphatase: 140328581, 140328582, 140341300.
Thiamine => Thiamin diphosphate. ATP + Thiamine <=> AMP + Thiamin diphosphate (R00619, EC 2.7.6.2). Catalysed by thiamine pyrophosphokinase: TPK1 (140331322).
L-Valine <=> 3-Methyl-2-oxobutanoic acid. L-Valine + 2-Oxoglutarate <=> 3-Methyl-2-oxobutanoic acid + L-Glutamate (R01214, EC 2.6.1.42). Catalysed by branched-chain amino acid aminotransferase: BCAT1 (140323134), 140341199.
3-Aminopropanal => beta-Alanine. 3-Aminopropanal + NAD+ + H2O <=> beta-Alanine + NADH + H+ (R00904, EC 1.2.1.3). Catalysed by aldehyde dehydrogenase (NAD+): 140326121, ALDH2 (140333878), ALDH3A2 (140334789), ALDH16A1 (140341147).
7,8-Dihydroneopterin 3'-triphosphate => 7,8-Dihydroneopterin. 7,8-Dihydroneopterin 3'-triphosphate + 3 H2O <=> 7,8-Dihydroneopterin + 3 Orthophosphate (R04620, EC 3.1.3.1). Catalysed by alkaline phosphatase: 140328581, 140328582, 140341300.
Phylloquinol => Vitamin K1 epoxide. Gla protein + Vitamin K1 epoxide + H2O <=> Gla protein precursor + Phylloquinol + CO2 + Oxygen (R05144, EC 4.1.1.90). Catalysed by vitamin K-dependent gamma-carboxylase: GGCX (140322597).
Vitamin K1 epoxide => Phylloquinone. Phylloquinone + Oxidized dithiothreitol + H2O <=> Vitamin K1 epoxide + Dithiothreitol (R03511, EC 1.17.4.4). Catalysed by vitamin-K-epoxide reductase (warfarin-sensitive): VKORC1L1 (140334050), 140334864.
Heme => Heme O. Heme + H2O + trans,trans-Farnesyl diphosphate <=> Heme O + Diphosphate (R07411, EC 2.5.1.141). Catalysed by heme o synthase: COX10 (140325638).
GTP => 7,8-Dihydroneopterin 3'-triphosphate. GTP + H2O <=> 7,8-Dihydroneopterin 3'-triphosphate + Formate (R00424, EC 3.5.4.16). Catalysed by GTP cyclohydrolase IA: 140330152, GCH1 (140341666).
7,8-Dihydroneopterin 3'-triphosphate => 6-Pyruvoyltetrahydropterin. 7,8-Dihydroneopterin 3'-triphosphate <=> 6-Pyruvoyltetrahydropterin + Triphosphate (R04286, EC 4.2.3.12). Catalysed by 6-pyruvoyltetrahydropterin/6-carboxytetrahydropterin synthase: PTS (140337900).
6-Pyruvoyltetrahydropterin => Tetrahydrobiopterin. Tetrahydrobiopterin + 2 NADP+ <=> 6-Pyruvoyltetrahydropterin + 2 NADPH + 2 H+ (R08208, EC 1.1.1.153). Catalysed by sepiapterin reductase: SPR (140327312).
Menaquinol => 2,3-Epoxymenaquinone. 2,3-Epoxymenaquinone + Gla protein + H2O <=> Menaquinol + Gla protein precursor + CO2 + Oxygen (R09991, EC 4.1.1.90). Catalysed by vitamin K-dependent gamma-carboxylase: GGCX.
2,3-Epoxymenaquinone => Menaquinone. 2,3-Epoxymenaquinone + Dithiothreitol <=> Menaquinone + Oxidized dithiothreitol + H2O (R09992, EC 1.17.4.4). Catalysed by vitamin-K-epoxide reductase (warfarin-sensitive): VKORC1L1, 140334864.
NAD+ => NADP+. ATP + NAD+ <=> ADP + NADP+ (R00104, EC 2.7.1.23). Catalysed by NAD+ kinase: NADK2 (140334305), NADK (140341371).
Dihydrofolate <=> Folate. Dihydrofolate + NAD+ <=> Folate + NADH + H+ (R02235, EC 1.5.1.3). Catalysed by dihydrofolate reductase: 140323386, DHFR.
Folate => Tetrahydrofolate. Tetrahydrofolate + 2 NAD+ <=> Folate + 2 NADH + 2 H+ (R00937, EC 1.5.1.3). Catalysed by dihydrofolate reductase: 140323386, DHFR.
Tetrahydrofolate <=> THF-L-glutamate. ATP + Tetrahydrofolate + L-Glutamate <=> ADP + Orthophosphate + THF-L-glutamate (R00942, EC 6.3.2.17). Catalysed by folylpolyglutamate synthase: FPGS.
Folate => Tetrahydrofolate. Tetrahydrofolate + 2 NADP+ <=> Folate + 2 NADPH + 2 H+ (R00940, EC 1.5.1.3). Catalysed by dihydrofolate reductase: 140323386, DHFR.
Dihydrofolate <=> Folate. Dihydrofolate + NADP+ <=> Folate + NADPH + H+ (R02236, EC 1.5.1.3). Catalysed by dihydrofolate reductase: 140323386, DHFR.
Enzyme N6-(dihydrolipoyl)lysine <=> Enzyme N6-(lipoyl)lysine. Enzyme N6-(dihydrolipoyl)lysine + NAD+ <=> Enzyme N6-(lipoyl)lysine + NADH + H+ (R07618, EC 1.8.1.4). Catalysed by dihydrolipoyl dehydrogenase: DLD (140324081).
beta-Carotene => Retinal. beta-Carotene + Oxygen <=> 2 Retinal (R00032, EC 1.13.11.63). Catalysed by beta-carotene 15,15'-dioxygenase: 140321321, BCO1 (140338578).
Pyridoxal <=> Pyridoxal phosphate. Pyridoxal phosphate + H2O <=> Pyridoxal + Orthophosphate (R00173, EC 3.1.3.74). Catalysed by pyridoxal phosphate phosphatase PHOSPHO2: PHOSPHO2 (140335577).
Pyridoxal <=> Pyridoxal phosphate. ATP + Pyridoxal <=> ADP + Pyridoxal phosphate (R00174, EC 2.7.1.35). Catalysed by pyridoxine kinase: PDXK (140339541).
L-Methionine => S-Adenosyl-L-methionine. Orthophosphate + Diphosphate + S-Adenosyl-L-methionine <=> ATP + L-Methionine + H2O (R00177, EC 2.5.1.6). Catalysed by S-adenosylmethionine synthetase: MAT2B (140323604), MAT2A (140324774), MAT1A (140340029).
Nicotinate => Nicotinate D-ribonucleotide. Nicotinate D-ribonucleotide + Diphosphate + ADP + Orthophosphate <=> Nicotinate + 5-Phospho-alpha-D-ribose 1-diphosphate + ATP + H2O + H+ (R01724, EC 6.3.4.21). Catalysed by nicotinate phosphoribosyltransferase: NAPRT (140330425).
Cob(I)alamin => Cobamide coenzyme. ATP + Cob(I)alamin <=> Triphosphate + Cobamide coenzyme (R01492, EC 2.5.1.17). Catalysed by cob(I)alamin adenosyltransferase: MMAB.
Pyridoxine <=> Pyridoxine phosphate. ATP + Pyridoxine <=> ADP + Pyridoxine phosphate (R01909, EC 2.7.1.35). Catalysed by pyridoxine kinase: PDXK.
Pyridoxine <=> Pyridoxine phosphate. Pyridoxine + Orthophosphate <=> Pyridoxine phosphate + H2O (R01911, EC 3.1.3.74). Catalysed by pyridoxal phosphate phosphatase PHOSPHO2: PHOSPHO2.
Retinol <=> Retinal. Retinol + NAD+ <=> Retinal + NADH + H+ (R02124, EC 1.1.1.105). Catalysed by all-trans-retinol dehydrogenase (NAD+): SDR16C5 (140330773).
L-Cysteine => [Enzyme]-S-sulfanylcysteine. [Enzyme]-cysteine + L-Cysteine <=> [Enzyme]-S-sulfanylcysteine + L-Alanine (R07460, EC 2.8.1.7). Catalysed by cysteine desulfurase: NFS1 (140325673).
Retinol <=> Retinal. Retinol + NADP+ <=> Retinal + NADPH + H+ (R08379, EC 1.1.1.300). Catalysed by short-chain dehydrogenase/reductase 3: DHRS3 (140340827); retinol dehydrogenase 13: RDH13 (140329071).
7,8-Dihydrobiopterin => Tetrahydrobiopterin. Tetrahydrobiopterin + NADP+ <=> 7,8-Dihydrobiopterin + NADPH + H+ (R11765, EC 1.5.1.3). Catalysed by dihydrofolate reductase: 140323386, DHFR.
THF-polyglutamate <=> THF-polyglutamate. ATP + THF-polyglutamate(n) + L-Glutamate <=> ADP + Orthophosphate + THF-polyglutamate(n+1) (R04241, EC 6.3.2.17). Catalysed by folylpolyglutamate synthase: FPGS.
THF-polyglutamate => Tetrahydrofolate. THF-polyglutamate + (n-1) H2O <=> Tetrahydrofolate + (n-1) L-Glutamate (R04242, EC 3.4.19.9). Catalysed by gamma-glutamyl hydrolase: 140322332, GGH (140330751).

[Modules complete in this genome]
Ubiquinone biosynthesis, eukaryotes, 4-hydroxybenzoate + polyprenyl-PP => ubiquinone (M00128)
Ascorbate biosynthesis, animals, glucose-1P => ascorbate (M00129)
Adenine ribonucleotide biosynthesis, IMP => ADP,ATP (M00049)
Pyrimidine ribonucleotide biosynthesis, UMP => UDP/UTP,CDP/CTP (M00052)
Glutathione biosynthesis, glutamate => glutathione (M00118)
Coenzyme A biosynthesis, pantothenate => CoA (M00120)
Heme biosynthesis, animals and fungi, glycine => heme (M00868)
Tetrahydrobiopterin biosynthesis, GTP => BH4 (M00842)
Lipoic acid biosynthesis, eukaryotes, octanoyl-ACP => dihydrolipoyl-H (M00882)
Lipoic acid biosynthesis, animals and bacteria, octanoyl-ACP => dihydrolipoyl-H => dihydrolipoyl-E2 (M00883)
Molybdenum cofactor biosynthesis, GTP => molybdenum cofactor (M00880)
NAD biosynthesis, tryptophan => quinolinate => NAD (M00912)
